A KEGG organism pathway
Organism: Rhodothermus marinus SG0.5JP17-172 (Prokaryotes > Bacteria > Rhodothermota > Rhodothermus)
Projected from a reference pathway through KEGG orthologs, so not all of it need apply to this organism.

Reaction sequence 1
(1) Pyruvate + Thiamin diphosphate => 2-(alpha-Hydroxyethyl)thiamine diphosphate. Pyruvate + Thiamin diphosphate <=> 2-(alpha-Hydroxyethyl)thiamine diphosphate + CO2 (R00014, EC 1.2.4.1). Catalysed by pyruvate dehydrogenase E1 component subunit alpha: Rhom172_1453; pyruvate dehydrogenase E1 component subunit beta: Rhom172_1452.
(2) 2-(alpha-Hydroxyethyl)thiamine diphosphate + Enzyme N6-(lipoyl)lysine <=> [Dihydrolipoyllysine-residue acetyltransferase] S-acetyldihydrolipoyllysine + Thiamin diphosphate (R03270, EC 1.2.4.1). Catalysed by pyruvate dehydrogenase E1 component subunit alpha: Rhom172_1453; pyruvate dehydrogenase E1 component subunit beta: Rhom172_1452.
(3) [Dihydrolipoyllysine-residue acetyltransferase] S-acetyldihydrolipoyllysine <=> Acetyl-CoA + Enzyme N6-(dihydrolipoyl)lysine. Acetyl-CoA + Enzyme N6-(dihydrolipoyl)lysine <=> CoA + [Dihydrolipoyllysine-residue acetyltransferase] S-acetyldihydrolipoyllysine (R02569, EC 2.3.1.12). Catalysed by pyruvate dehydrogenase E2 component (dihydrolipoyllysine-residue acetyltransferase): Rhom172_1451, Rhom172_2410.
- Alternative to steps 1-3: Pyruvate => Acetyl-CoA. Pyruvate + CoA + NAD+ <=> Acetyl-CoA + CO2 + NADH + H+ (R00209, EC 1.2.1.104). Catalysed by pyruvate dehydrogenase E1 component subunit alpha: Rhom172_1453; pyruvate dehydrogenase E1 component subunit beta: Rhom172_1452; dihydrolipoyl dehydrogenase: Rhom172_0892; pyruvate dehydrogenase E2 component (dihydrolipoyllysine-residue acetyltransferase): Rhom172_1451, Rhom172_2410. Alternatively: 2 Reduced ferredoxin + Acetyl-CoA + CO2 + 2 H+ <=> 2 Oxidized ferredoxin + Pyruvate + CoA (R01196, EC 1.2.7.1, 1.2.7.11). Catalysed by pyruvate ferredoxin oxidoreductase alpha subunit: Rhom172_2600; pyruvate ferredoxin oxidoreductase beta subunit: Rhom172_2601; pyruvate ferredoxin oxidoreductase gamma subunit: Rhom172_2599; 2-oxoglutarate/2-oxoacid ferredoxin oxidoreductase subunit alpha: Rhom172_0327; 2-oxoglutarate/2-oxoacid ferredoxin oxidoreductase subunit beta: Rhom172_0326.
(4) Enzyme N6-(dihydrolipoyl)lysine <=> Enzyme N6-(lipoyl)lysine. Enzyme N6-(dihydrolipoyl)lysine + NAD+ <=> Enzyme N6-(lipoyl)lysine + NADH + H+ (R07618, EC 1.8.1.4). Catalysed by dihydrolipoyl dehydrogenase: Rhom172_0892.

Reaction sequence 2
(1) Phosphoenolpyruvate + CO2 => Oxaloacetate. Orthophosphate + Oxaloacetate <=> H2O + Phosphoenolpyruvate + CO2 (R00345, EC 4.1.1.31). Catalysed by phosphoenolpyruvate carboxylase: Rhom172_1125.
(2) Oxaloacetate <=> (S)-Malate. (S)-Malate + NAD+ <=> Oxaloacetate + NADH + H+ (R00342, EC 1.1.1.37). Catalysed by malate dehydrogenase: Rhom172_1954.

Further reactions
- Pyruvate <=> Phosphoenolpyruvate. ATP + Pyruvate + Orthophosphate <=> AMP + Phosphoenolpyruvate + Diphosphate (R00206, EC 2.7.9.1). Catalysed by pyruvate, orthophosphate dikinase: Rhom172_1924.
- Phosphoenolpyruvate => Pyruvate. ATP + Pyruvate <=> ADP + Phosphoenolpyruvate (R00200, EC 2.7.1.40). Catalysed by pyruvate kinase: Rhom172_2049.
- Acetyl phosphate => Acetate. Acetyl phosphate + H2O <=> Acetate + Orthophosphate (R00317, EC 3.6.1.7). Catalysed by acylphosphatase: Rhom172_1768.
- Acetate <=> Acetyl adenylate. ATP + Acetate <=> Diphosphate + Acetyl adenylate (R00316, EC 6.2.1.1). Catalysed by acetyl-CoA synthetase: Rhom172_1487, Rhom172_1557.
- Acetyl adenylate <=> Acetyl-CoA. Acetyl adenylate + CoA <=> AMP + Acetyl-CoA (R00236, EC 6.2.1.1). Catalysed by acetyl-CoA synthetase: Rhom172_1487, Rhom172_1557.
- Acetyl-CoA => Acetoacetyl-CoA. 2 Acetyl-CoA <=> CoA + Acetoacetyl-CoA (R00238, EC 2.3.1.9). Catalysed by acetyl-CoA C-acetyltransferase: Rhom172_1528, Rhom172_1594.
- Acetyl-CoA => (S)-Malate. (S)-Malate + CoA <=> Acetyl-CoA + H2O + Glyoxylate (R00472, EC 2.3.3.9). Catalysed by malate synthase: Rhom172_0711.
- Acetyl-CoA => Malonyl-CoA. ATP + Acetyl-CoA + HCO3- <=> ADP + Orthophosphate + Malonyl-CoA (R00742, EC 6.4.1.2). Catalysed by acetyl-CoA carboxylase, biotin carboxylase subunit: Rhom172_2208; acetyl-CoA carboxylase carboxyl transferase subunit alpha: Rhom172_0202; acetyl-CoA carboxylase carboxyl transferase subunit beta: Rhom172_2258; acetyl-CoA carboxylase biotin carboxyl carrier protein: Rhom172_2209.
- Acetyl-CoA => alpha-Isopropylmalate. alpha-Isopropylmalate + CoA <=> Acetyl-CoA + 3-Methyl-2-oxobutanoic acid + H2O (R01213, EC 2.3.3.13). Catalysed by 2-isopropylmalate synthase: Rhom172_2138, Rhom172_2141.
- Oxaloacetate <=> Phosphoenolpyruvate. ATP + Oxaloacetate <=> ADP + Phosphoenolpyruvate + CO2 (R00341, EC 4.1.1.49). Catalysed by phosphoenolpyruvate carboxykinase (ATP): Rhom172_1616.
- Phosphoenolpyruvate => Pyruvate. Nucleoside triphosphate + Pyruvate <=> NDP + Phosphoenolpyruvate (R02320, EC 2.7.1.40). Catalysed by pyruvate kinase: Rhom172_2049.
- (S)-Malate <=> Fumarate. (S)-Malate <=> Fumarate + H2O (R01082, EC 4.2.1.2). Catalysed by fumarate hydratase, class II: Rhom172_2133.
- (S)-Lactate => Acetate. (S)-Lactate + Oxygen <=> Acetate + CO2 + H2O (R00319, EC 1.13.12.4). Catalysed by lactate 2-monooxygenase: Rhom172_1523.
- (S)-Lactate <=> Pyruvate. (S)-Lactate + NAD+ <=> Pyruvate + NADH + H+ (R00703, EC 1.1.1.27). Catalysed by L-lactate dehydrogenase: Rhom172_0130.
- Acetaldehyde <=> Acetate. Acetaldehyde + NAD+ + H2O <=> Acetate + NADH + H+ (R00710, EC 1.2.1.3). Catalysed by aldehyde dehydrogenase (NAD+): Rhom172_2061.
- Ethanol <=> Acetaldehyde. Ethanol + NAD+ <=> Acetaldehyde + NADH + H+ (R00754, EC 1.1.1.1). Catalysed by alcohol dehydrogenase, propanol-preferring: Rhom172_0119.
- (R)-S-Lactoylglutathione => (R)-Lactate. (R)-S-Lactoylglutathione + H2O <=> Glutathione + (R)-Lactate (R01736, EC 3.1.2.6). Catalysed by hydroxyacylglutathione hydrolase: Rhom172_0226.

Name of this pathway: Pyruvate metabolism - Rhodothermus marinus SG0.5JP17-172
KEGG pathway rmg00620
Class: Metabolism > Carbohydrate metabolism

Modules complete in this genome
- CAM (Crassulacean acid metabolism), dark (M00168)
- Pyruvate oxidation, pyruvate => acetyl-CoA (M00307)
